Peptidoglycan biosynthesis in an organism or community that the file does not name
Subsystem of 1496.6001.PATRIC.KEGGprot.bhi (csbl/cdifficile_diet_interactions), a genome-scale metabolic model of an organism or community that the file does not name. It holds 8 reactions and 10 genes.
The model file names no subsystems; reactions are grouped by the subsystem or pathway that their identifiers have in BiGG, VMH, KEGG or MetaCyc, so a group may be only a fragment of its pathway.
The model names genes by KEGG entries, such as dsf:UWK_01734. These are probably homologs, not this organism's own genes.

1. Udp-N-Acetylmuramoyl-L-Alanyl-D-Glutamyl-L-Lysine:Alanyl-D-Alanine Ligase (Adp-Forming), EC 6.3.2.10
   UDP-N-acetylmuramoyl-L-alanyl-D-glutamyl-L-lysine + ATP + Ala-Ala <=> UDP-N-acetylmuramoyl-L-alanyl-D-glutamyl-L-lysyl-D-alanyl-D-alanine + ADP + Phosphate + H+  (cytosol)
   Genes: dsf:UWK_01734 or thu:AC731_011185 or cdf:CD630_26550 or halk:CUU95_12670

2. Undecaprenyl-diphosphate phosphohydrolase, EC 3.6.1.27
   Bactoprenyl diphosphate + H2O => Undecaprenylphosphate + Phosphate + 2 H+  (cytosol)
   Genes: cdf:CD630_13320 or cari:FNU76_10650 or pdc:CDIF630_03270

3. Udpmurac(Oyl-L-Ala-D-Gamma-Glu-L-Lys-D-Ala-D-Ala):Undecaprenyl-Phosphate Phospho-N-Acetylmuramoyl-Pentapeptide-Transferase, EC 2.7.8.13
   UDPMurAc(oyl-L-Ala-D-gamma-Glu-L-Lys-D-Ala-D-Ala) + Undecaprenylphosphate <=> MurAc(oyl-L-Ala-D-gamma-Glu-L-Lys-D-Ala-D-Ala)-diphospho- undecaprenol + UMP  (cytosol)
   Genes: pdc:CDIF630_02908

4. Udp-N-Acetylmuramoyl-L-Alanyl-Gamma-D-Glutamyl-Meso-2,6-Diaminopimeloyl-D-Alanyl-D-Alanine:Undecaprenyl-Phosphate Phospho-N-Acetylmuramoyl-Pentapeptide-Transferase, EC 2.7.8.13
   Undecaprenylphosphate + UDP-N-acetylmuramoyl-L-alanyl-D-glutamyl-6-carboxy-L-lysyl-D-alanyl- D-alanine <=> Undecaprenyl-diphospho-N-acetylmuramoyl-L-alanyl-D-glutamyl-meso-2-6-diaminopimeloyl-D-alanyl-D-alanine + UMP  (cytosol)
   Genes: pdc:CDIF630_02908

5. Udp-N-Acetyl-D-Glucosamine:Undecaprenyl-Diphospho-N-Acetylmuramoyl-L-Alanyl-Gamma-D-Glutamyl-Meso-2,6-Diaminopimeloyl-D-Alanyl-D-Alanine 4-Beta-N-Acetylglucosaminlytransferase, EC 2.4.1.227
   Undecaprenyl-diphospho-N-acetylmuramoyl-L-alanyl-D-glutamyl-meso-2-6-diaminopimeloyl-D-alanyl-D-alanine + UDP-N-acetylglucosamine <=> Undecaprenyl-diphospho-N-acetylmuramoyl--N-acetylglucosamine-L-ala-D-glu-meso-2-6-diaminopimeloyl-D-ala-D-ala + UDP  (cytosol)
   Genes: lxy:O159_16300 or pdc:CDIF630_02905

6. Udp-N-Acetyl-D-Glucosamine:N-Acetyl-Alpha-D-Muramyl(Oyl-L-Ala-Gamma-D-Glu-L-Lys-D-Ala-D-Ala)-Diphosphoundecaprenol 4-Beta-N-Acetylglucosaminlytransferase, EC 2.4.1.227
   UDP-N-acetylglucosamine + MurAc(oyl-L-Ala-D-gamma-Glu-L-Lys-D-Ala-D-Ala)-diphospho- undecaprenol <=> Undecaprenyl-diphospho-N-acetylmuramoyl-(N-acetylglucosamine)-L-alanyl-gamma-D-glutamyl-L-lysyl-D-alanyl-D-alanine + UDP  (cytosol)
   Genes: lxy:O159_16300 or pdc:CDIF630_02905

7. UDP-N-acetylmuramoyl-L-alanyl-D-glutamate:L-lysine ligase, EC 6.3.2.7
   ATP + L-Lysine + UDP-N-acetylmuramoyl-L-alanyl-D-glutamate => UDP-N-acetylmuramoyl-L-alanyl-gamma-D-glutamyl-L-lysine + ADP + Phosphate + H+  (cytosol)

8. UDP-N-acetylmuramoyl-L-alanyl-D-glutamyl-L-lysine:alanyl-D-alanine, EC 6.3.2.10
   ATP + Ala-Ala + UDP-N-acetylmuramoyl-L-alanyl-gamma-D-glutamyl-L-lysine => UDPMurAc(oyl-L-Ala-D-gamma-Glu-L-Lys-D-Ala-D-Ala) + ADP + Phosphate + H+  (cytosol)